Glycine, serine and threonine metabolism in Bordetella petrii (strain ATCC BAA-461 / DSM 12804 / CCUG 43448)
Subsystem of Path2Models BMID000000141046, a genome-scale metabolic model of Bordetella petrii (strain ATCC BAA-461 / DSM 12804 / CCUG 43448). It holds 43 reactions and 80 genes.
The model assigns no subsystems; reactions are grouped by the KEGG pathway of their KEGG reaction, so a group may be only a fragment of its pathway. Arrows are two-way because the pipeline did not curate directions.

- H2O + ectoine zwitterion ⇌ N(4)-acetyl-L-2,4-diaminobutyric acid zwitterion in the intracellular. Ectoine hydro-lyase (EC 4.2.1.108), encoded by Bpet1983 or MetaCyc_GJBO_2008_MONOMER.
- H(+) + CoA + N(4)-acetyl-L-2,4-diaminobutyric acid zwitterion ⇌ acetyl-CoA(4-) + L-2,4-diazaniumylbutyrate in the intracellular. L-2,4-diaminobutyrate acetyltransferase (EC 2.3.1.178), encoded by Bpet1981 or MetaCyc_GJBO_2006_MONOMER.
- 2-oxoglutarate + L-2,4-diazaniumylbutyrate ⇌ L-aspartate 4-semialdehyde + L-glutamate in the intracellular. L-2,4-diaminobutyrate:2-oxoglutarate 4-aminotransferase (EC 2.6.1.-, 2.6.1.76), encoded by Bpet1982 or MetaCyc_GJBO_2007_MONOMER.
- H(+) + 4-phosphonato-L-aspartic acid(2-) + NADPH ⇌ L-aspartate 4-semialdehyde + NADP(+) + phosphate in the intracellular. L-Aspartate-4-semialdehyde:NADP+ oxidoreductase (phosphorylating) (EC 1.2.1.11), encoded by Bpet2848 or MetaCyc_GJBO_2882_MONOMER.
- H(+) + NADH(2-) + L-aspartate 4-semialdehyde ⇌ L-homoserine zwitterion + NAD(+) in the intracellular. L-Homoserine:NAD+ oxidoreductase (EC 1.1.1.3), encoded by Bpet2747.
- H(+) + O-phosphonato-L-homoserine(2-) + ADP ⇌ ATP + L-homoserine zwitterion in the intracellular. ATP:L-homoserine O-phosphotransferase (EC 2.7.1.39), encoded by Bpet1373 or Bpet3045 or MetaCyc_GJBO_3080_MONOMER.
- H(+) + L-aspartate 4-semialdehyde + NADPH ⇌ L-homoserine zwitterion + NADP(+) in the intracellular. L-homoserine:NADP+ oxidoreductase (EC 1.1.1.3), encoded by Bpet2747 or MetaCyc_GJBO_2779_MONOMER.
- H(+) + 3-hydroxypyruvate + NADPH ⇌ D-glycerate + NADP(+) in the intracellular. D-Glycerate:NADP+ 2-oxidoreductase (EC 1.1.1.79, 1.1.1.81, 1.1.1.92), encoded by Bpet3096 or Bpet4875.
- H(+) + 3-phospho-D-glycerate + ADP ⇌ D-glycerate + ATP in the intracellular. ATP:(R)-glycerate 3-phosphotransferase (EC 2.7.1.31), encoded by Bpet0763.
- H(+) + NADH(2-) + 3-hydroxypyruvate ⇌ D-glycerate + NAD(+) in the intracellular. D-Glycerate:NAD+ 2-oxidoreductase (EC 1.1.1.26, 1.1.1.29, 1.1.1.79, 1.1.1.81), encoded by Bpet3096 or Bpet4875 or MetaCyc_GJBO_3929_MONOMER.
- H(+) + 2-phospho-D-glycerate + ADP ⇌ D-glycerate + ATP in the intracellular. ATP:(R)-glycerate 2-phosphotransferase (EC 2.7.1.165, 2.7.1.31), encoded by MetaCyc_GJBO_774_MONOMER.
- H(+) + NADH(2-) + 3-phospho-hydroxypyruvate ⇌ 3-phospho-D-glycerate + NAD(+) in the intracellular. 3-Phospho-D-glycerate:NAD+ 2-oxidoreductase (EC 1.1.1.95), encoded by Bpet0479 or Bpet3356 or Bpet3803 or Bpet3817 or MetaCyc_GJBO_412_MONOMER or MetaCyc_GJBO_482_MONOMER or MetaCyc_GJBO_2714_MONOMER or MetaCyc_GJBO_3402_MONOMER or MetaCyc_GJBO_3862_MONOMER or MetaCyc_GJBO_3876_MONOMER.
- 3-phospho-D-glycerate ⇌ 2-phospho-D-glycerate in the intracellular. 2-Phospho-D-glycerate 2,3-phosphomutase (EC 5.4.2.1, 5.4.2.4), encoded by Bpet3541 or Bpet4694 or MetaCyc_GJBO_4765_MONOMER or MetaCyc_GJBO_3594_MONOMER.
- H(+) + NADH(2-) + lipoylprotein ⇌ dihydrolipoylprotein + NAD(+) in the intracellular. dihydrolipoylprotein:NAD+ oxidoreductase (EC 1.8.1.4), encoded by Bpet1834 or Bpet2538 or Bpet3017 or Bpet3508.
- NH4(+) + dihydrolipoylprotein + (6R)-5,10-methylenetetrahydrofolate ⇌ (6S)-5,6,7,8-tetrahydrofolate + S(8)-aminomethyldihydrolipoylprotein in the intracellular. S-aminomethyldihydrolipoylprotein:(6S)-tetrahydrofolate aminomethyltransferase (ammonia-forming) (EC 2.1.2.10), encoded by Bpet4076 or Bpet0614.
- CO(2) + S(8)-aminomethyldihydrolipoylprotein ⇌ glycine + lipoylprotein in the intracellular. glycine:lipoylprotein oxidoreductase (decarboxylating and acceptor-aminomethylating) (EC 1.4.4.2), encoded by Bpet4074.
- L-serine + glyoxylate ⇌ glycine + 3-hydroxypyruvate in the intracellular. L-Serine:glyoxylate aminotransferase (EC 2.6.1.45), encoded by Bpet4350 or Bpet0614 or MetaCyc_GJBO_4418_MONOMER.
- glycine + acetaldehyde ⇌ L-allothreonine zwitterion in the intracellular. L-Allothreonine acetaldehyde-lyase (EC 4.1.2.48, 4.1.2.49, 4.1.2.5), encoded by Bpet1784 or Bpet2199.
- (6R)-5,10-methylenetetrahydrofolate + H2O + glycine ⇌ L-serine + (6S)-5,6,7,8-tetrahydrofolate in the intracellular. 5,10-Methylenetetrahydrofolate:glycine hydroxymethyltransferase (EC 2.1.2.1), encoded by Bpet0614 or Bpet4076 or MetaCyc_GJBO_617_MONOMER.
- pyruvate + L-serine ⇌ L-alanine zwitterion + 3-hydroxypyruvate in the intracellular. L-Serine:pyruvate aminotransferase (EC 2.6.1.51), encoded by Bpet4350.
- H2O + O-phospho-L-serine ⇌ L-serine + phosphate in the intracellular. O-phospho-L-serine phosphohydrolase (EC 3.1.3.2, 3.1.3.26, 3.1.3.3, 3.1.3.8), encoded by Bpet1373 or Bpet1693 or MetaCyc_GJBO_1389_MONOMER.
- NH4(+) + pyruvate ⇌ L-serine in the intracellular. L-serine ammonia-lyase (EC 4.2.1.13, 4.3.1.15, 4.3.1.17, 4.3.1.19), encoded by Bpet3120 or Bpet0465 or Bpet0902 or Bpet1612 or Bpet4886 or MetaCyc_GJBO_3159_MONOMER.
- H(+) + CMP + 3-sn-phosphatidyl-L-serine ⇌ a CDP-diacylglycerol + L-serine in the intracellular. CDP-diacylglycerol:L-serine 3-phosphatidyltransferase (EC 2.7.8.8), encoded by Bpet1607.
- H2O + D-glyceraldehyde 3-phosphate + L-tryptophan zwitterion ⇌ L-serine + (1S,2R)-1-C-(indol-3-yl)glycerol 3-phosphate(2-) in the intracellular. L-serine hydro-lyase [adding 1-C-(indol-3-yl)glycerol 3-phosphate; L-tryptophan and glyceraldehyde-3-phosphate-forming] (EC 4.2.1.20), encoded by Bpet1737 or Bpet1738 or MetaCyc_GJBO_1761_MONOMER or MetaCyc_GJBO_1762_MONOMER.
- glycine + acetaldehyde ⇌ L-threonine zwitterion in the intracellular. L-threonine acetaldehyde-lyase (glycine-forming) (EC 4.1.2.48, 4.1.2.5), encoded by Bpet1784 or Bpet2199 or MetaCyc_GJBO_1808_MONOMER or MetaCyc_GJBO_2227_MONOMER.
- NH4(+) + 2-oxobutanoate ⇌ L-threonine zwitterion in the intracellular. L-threonine ammonia-lyase (2-oxobutanoate-forming) (EC 4.3.1.19), encoded by Bpet0465 or Bpet0902 or Bpet1612 or Bpet4886 or MetaCyc_GJBO_913_MONOMER or MetaCyc_GJBO_468_MONOMER or MetaCyc_GJBO_1633_MONOMER or MetaCyc_GJBO_4957_MONOMER.
- O-phosphonato-L-homoserine(2-) + H2O ⇌ L-threonine zwitterion + phosphate in the intracellular. O-phospho-L-homoserine phosphate-lyase (adding water;L-threonine-forming) (EC 4.2.3.1, 4.2.99.2), encoded by Bpet2746 or MetaCyc_GJBO_2778_MONOMER.
- 2 H(+) + NADH(2-) + L-2-amino-3-oxobutanoate ⇌ L-threonine zwitterion + NAD(+) in the intracellular. L-threonine:NAD+ oxidoreductase (EC 1.1.1.103), encoded by MetaCyc_GJBO_4008_MONOMER.
- H(+) + NADH(2-) + betaine aldehyde ⇌ NAD(+) + choline in the intracellular. R08557 (EC 1.1.1.-, 1.1.1.1, 1.1.99.1), encoded by Bpet2908.
- choline + an oxidized electron acceptor ⇌ AH2 + betaine aldehyde in the intracellular. choline:acceptor 1-oxidoreductase (EC 1.1.99.1), encoded by Bpet2908 or MetaCyc_GJBO_2943_MONOMER or MetaCyc_GJBO_4922_MONOMER.
- H(+) + betaine aldehyde + NADPH ⇌ NADP(+) + choline in the intracellular. R08558 (EC 1.1.1.-, 1.1.1.1), encoded by Bpet2908.
- H2O + betaine aldehyde + NAD(+) ⇌ 2 H(+) + NADH(2-) + betaine in the intracellular. p-cumic alcohol:NAD+ oxidoreductase (EC 1.2.1.3, 1.2.1.8), no gene assigned.
- homocysteine zwitterion + betaine ⇌ N,N-dimethylglycine zwitterion + L-methionine zwitterion in the intracellular. Trimethylaminoacetate:L-homosysteine S-methyltransferase (EC 2.1.1.5), encoded by Bpet0494 or Bpet2059.
- H(+) + glycine + succinyl-CoA(5-) ⇌ CoA + CO(2) + 5-aminolevulinate in the intracellular. succinyl-CoA:glycine C-succinyltransferase (decarboxylating) (EC 2.3.1.37), encoded by Bpet1325.
- 2-oxoglutarate + ectoine zwitterion + dioxygen ⇌ 5-hydroxyectoine + CO(2) + succinate(2-) in the intracellular. R08050 (EC 1.14.11.-), encoded by Bpet1984.
- 2-oxoglutarate + glycine ⇌ glyoxylate + L-glutamate in the intracellular. Glycine:2-oxoglutarate aminotransferase (EC 2.6.1.4, 2.6.1.44), encoded by Bpet4350.
- 2-oxoglutarate + O-phospho-L-serine ⇌ 3-phospho-hydroxypyruvate + L-glutamate in the intracellular. 3-Phosphoserine:2-oxoglutarate aminotransferase (EC 2.6.1.52), encoded by Bpet1884 or MetaCyc_GJBO_1908_MONOMER.
- H2O + 2 ferricytochrome c + glycine ⇌ 2 H(+) + NH4(+) + 2 ferrocytochrome c + glyoxylate in the intracellular. Glycine:ferricytochrome-c oxidoreductase (deaminating) (EC 1.4.2.1), encoded by Bpet4350.
- H2O + glycine + dioxygen ⇌ NH4(+) + hydrogen peroxide + glyoxylate in the intracellular. glycine:oxygen oxidoreductase (deaminating) (EC 1.4.3.19, 1.4.3.3), encoded by Bpet4350.
- NH4(+) + pyruvate ⇌ D-serine zwitterion in the intracellular. D-serine ammonia-lyase (EC 4.3.1.18), encoded by Bpet1585 or MetaCyc_GJBO_1605_MONOMER.
- NH4(+) + hydrogen peroxide + methylglyoxal ⇌ ammonioacetone + H2O + dioxygen in the intracellular. aminoacetone:oxygen oxidoreductase(deaminating) (EC 1.4.3.21, 1.4.3.4), encoded by Bpet4206.
- H2O + sarcosine + dioxygen ⇌ hydrogen peroxide + glycine + formaldehyde in the intracellular. sarcosine:oxygen oxidoreductase (demethylating) (EC 1.5.3.1), no gene assigned.
- ATP + L-aspartate(1-) ⇌ 4-phosphonato-L-aspartic acid(2-) + ADP in the intracellular. ATP:L-aspartate 4-phosphotransferase (EC 2.7.2.4), encoded by Bpet3447 or MetaCyc_GJBO_3497_MONOMER.

Genes: Bpet3541, Bpet4694, MetaCyc_GJBO_4765_MONOMER, MetaCyc_GJBO_3594_MONOMER, Bpet1984, Bpet1983, MetaCyc_GJBO_2008_MONOMER, Bpet1981, MetaCyc_GJBO_2006_MONOMER, Bpet1982, MetaCyc_GJBO_2007_MONOMER, Bpet2908, MetaCyc_GJBO_2943_MONOMER, MetaCyc_GJBO_4922_MONOMER, Bpet0763, Bpet4350, Bpet0614, MetaCyc_GJBO_4418_MONOMER, Bpet0479, Bpet3356, Bpet3803, Bpet3817, MetaCyc_GJBO_412_MONOMER, MetaCyc_GJBO_482_MONOMER, MetaCyc_GJBO_2714_MONOMER, MetaCyc_GJBO_3402_MONOMER, MetaCyc_GJBO_3862_MONOMER, MetaCyc_GJBO_3876_MONOMER, Bpet1784, Bpet2199, Bpet3447, MetaCyc_GJBO_3497_MONOMER, Bpet1884, MetaCyc_GJBO_1908_MONOMER, Bpet1373, Bpet1693, MetaCyc_GJBO_1389_MONOMER, Bpet4076, MetaCyc_GJBO_617_MONOMER, Bpet0465, Bpet0902, Bpet1612, Bpet4886, MetaCyc_GJBO_913_MONOMER, MetaCyc_GJBO_468_MONOMER, MetaCyc_GJBO_1633_MONOMER, MetaCyc_GJBO_4957_MONOMER, MetaCyc_GJBO_1808_MONOMER, MetaCyc_GJBO_2227_MONOMER, Bpet2746, MetaCyc_GJBO_2778_MONOMER, Bpet2848, MetaCyc_GJBO_2882_MONOMER, Bpet3120, MetaCyc_GJBO_3159_MONOMER, Bpet3045, MetaCyc_GJBO_3080_MONOMER, Bpet4074, Bpet1325, Bpet2747, MetaCyc_GJBO_2779_MONOMER, Bpet1585, MetaCyc_GJBO_1605_MONOMER, Bpet4206, Bpet3096, Bpet4875, MetaCyc_GJBO_3929_MONOMER, Bpet1834, Bpet2538, Bpet3017, Bpet3508, Bpet1607, Bpet1737, Bpet1738, MetaCyc_GJBO_1761_MONOMER, MetaCyc_GJBO_1762_MONOMER, Bpet0494, Bpet2059, MetaCyc_GJBO_4008_MONOMER, MetaCyc_GJBO_774_MONOMER